Cardiolipin Biosynthesis CL(8:0/a-17:0/19:0/i-20:0) (SMP0418448)

Organism: Mus musculus
Category: Metabolite Pathway / Metabolic

Summary:
Cardiolipin (CL) is an important component of the inner mitochondrial membrane where it constitutes about 20% of the total lipid composition. It is essential for the optimal function of numerous enzymes that are involved in mitochondrial energy metabolism (Wikipedia). Cardiolipin biosynthesis occurs mainly in the mitochondria, but there also exists an alternative synthesis route for CDP-diacylglycerol that takes place in the endoplasmic reticulum. This second route may supplement this pathway. All membrane-localized enzymes are coloured dark green in the image. First, dihydroxyacetone phosphate (or glycerone phosphate) from glycolysis is used by the cytosolic enzyme glycerol-3-phosphate dehydrogenase [NAD(+)] to synthesize sn-glycerol 3-phosphate. Second, the mitochondrial outer membrane enzyme glycerol-3-phosphate acyltransferase esterifies an acyl-group to the sn-1 position of sn-glycerol 3-phosphate to form 1-acyl-sn-glycerol 3-phosphate (lysophosphatidic acid or LPA). Third, the enzyme 1-acyl-sn-glycerol-3-phosphate acyltransferase converts LPA into phosphatidic acid (PA or 1,2-diacyl-sn-glycerol 3-phosphate) by esterifying an acyl-group to the sn-2 position of the glycerol backbone. PA is then transferred to the inner mitochondrial membrane to continue cardiolipin synthesis. Fourth, magnesium-dependent phosphatidate cytidylyltransferase catalyzes the conversion of PA into CDP-diacylglycerol. Fifth, CDP-diacylglycerol--glycerol-3-phosphate 3-phosphatidyltransferase synthesizes phosphatidylglycerophosphate (PGP). Sixth, phosphatidylglycerophosphatase and protein-tyrosine phosphatase dephosphorylates PGP to form phosphatidylglycerol (PG). Last, cardiolipin synthase catalyzes the synthesis of cardiolipin by transferring a phosphatidyl group from a second CDP-diacylglycerol to PG. It requires a divalent metal cation cofactor.

Reactions among these elements:
1. Dihydroxyacetone phosphate + NADH => Glycerol 3-phosphate + NAD; enzyme: Glycerol-3-phosphate dehydrogenase [NAD(+)], cytoplasmic (Gpd1)
2. Octanoyl-CoA + Glycerol 3-phosphate => Coenzyme A + LysoPA(8:0/0:0); enzyme: Glycerol-3-phosphate acyltransferase (Gpam)
3. LysoPA(8:0/0:0) + Anteisoheptadecanoyl-CoA => Coenzyme A + PA(8:0/a-17:0); enzyme: 1-Acyl-sn-glycerol-3-phosphate acyltransferase epsilon

Proteins:
Glycerol-3-phosphate dehydrogenase [NAD(+)], cytoplasmic (Gpd1, P13707); Glycerol-3-phosphate dehydrogenase [NAD(+)], cytoplasmic (Gpd1, Q5DTS5); 1-Acyl-sn-glycerol-3-phosphate acyltransferase epsilon (Agpat5, Q9D1E8); 1-acyl-sn-glycerol-3-phosphate acyltransferase epsilon (Agpat5, Q8CGN6); Phosphatidate cytidylyltransferase 2 (Cds2, Q99L43); Phosphatidate cytidylyltransferase 2 (Cds2, Q6NSU1); CDP-diacylglycerol--glycerol-3-phosphate 3-phosphatidyltransferase, mitochondrial (Pgs1, Q8BHF7); CDP-diacylglycerol--glycerol-3-phosphate 3-phosphatidyltransferase, mitochondrial (Pgs1, Q8R4R7); Phosphatidylglycerophosphatase and protein-tyrosine phosphatase 1 (Ptpmt1, Q66GT5); Phosphatidylglycerophosphatase and protein-tyrosine phosphatase 1 (Ptpmt1, Q9D622); Glycerol-3-phosphate acyltransferase; Cardiolipin synthase

Genes in the diagram:
Gpam, Crls1

Metabolites:
Anteisoheptadecanoyl-CoA; Coenzyme A; Cytidine monophosphate; Cytidine triphosphate; Dihydroxyacetone phosphate; Glycerol 3-phosphate; Hydrogen Ion; LysoPA(8:0/0:0); NAD; NADH; Octanoyl-CoA; PA(8:0/a-17:0); PG(16:0/16:0); Phosphate; Pyrophosphate; Water

References:
PMID 3027100, PMID 3755721, PMID 3015943, PMID 1721057, PMID 16682971, PMID 16141072